One subsystem of AGORA2 Streptococcus agalactiae GB00190, a genome-scale metabolic model of Streptococcus agalactiae GB00190, version 2.01: 8 reactions and 9 genes.

1. 2-dehydro-3-deoxy-6-phosphogalactonate aldolase, EC 4.1.2.21
   2-Dehydro-3-deoxy-D-galactonate 6-phosphate ⇌ Glyceraldehyde 3-phosphate + Pyruvate  (cytosol)
   Genes: folB [WP_000358071.1] or SAG0314_RS116785

2. Tagatose-bisphosphate aldolase, EC 4.1.2.40
   D-Tagatose 1,6-biphosphate ⇌ Dihydroxyacetone phosphate + Glyceraldehyde 3-phosphate  (cytosol)
   Genes: SAG0314_RS110395

3. galactose-6-phosphate isomerase, EC 5.3.1.26
   6-Phospho-D-galactose ⇌ D-Tagatose 6-phosphate  (cytosol)
   Genes: SAG0314_RS110410 or SAG0314_RS110405

4. Galactokinase, EC 2.7.1.6
   ATP + D-Galactose → ADP + D-galactopyranose 1-phosphate + H+  (cytosol)

5. Galactose-1-Phosphate Uridylyltransferase, EC 2.7.7.10, 2.7.7.64
   D-galactopyranose 1-phosphate + H+ + UTP ⇌ Diphosphate + UDP-D-galactose(2-)  (cytosol)
   Genes: SAG0314_RS114175

6. UDPglucose 4-Epimerase, EC 5.1.3.2
   UDPglucose ⇌ UDP-D-galactose(2-)  (cytosol)
   Genes: SAG0314_RS110370

7. UDPglucose-Hexose-1-Phosphate Uridylyltransferase, EC 2.7.7.12
   D-galactopyranose 1-phosphate + UDPglucose ⇌ D-Glucose 1-phosphate + UDP-D-galactose(2-)  (cytosol)

8. UTP-Glucose-1-Phosphate Uridylyltransferase, EC 2.7.7.9
   D-Glucose 1-phosphate + H+ + UTP ⇌ Diphosphate + UDPglucose  (cytosol)
   Genes: galU [WP_000868271.1] or SAG0314_RS119405

Genes: folB, SAG0314_RS116785, SAG0314_RS110410, SAG0314_RS110405, SAG0314_RS114175, galU, SAG0314_RS119405, SAG0314_RS110395, SAG0314_RS110370

Subsystem: Galactose metabolism